L-tyrosine degradation V (Stickland reaction) in an organism or community that the file does not name
Subsystem of PJ (cumbof/muODE), a genome-scale metabolic model of an organism or community that the file does not name. It holds 19 reactions and 4 genes.

reaction | equation | compartment | EC | gene rule | PMID
Phenyllactate:NAD+ oxidoreductase | NAD + PLCT <-> H+ + NADH + Phenylpyruvate | cytosol | 1.1.1.110 | CP102285_1_1153 | -
L-Phenylalanine:2-oxoglutarate aminotransferase | 2-Oxoglutarate + L-Phenylalanine <-> L-Glutamate + Phenylpyruvate | cytosol | 2.6.1.1, 2.6.1.57, 2.6.1.27 | CP102285_1_1484 or CP102285_1_3365 or CP102285_1_3614 | -
L-Aspartate:2-oxoglutarate aminotransferase | 2-Oxoglutarate + L-Aspartate <-> L-Glutamate + Oxaloacetate | cytosol | 2.6.1.1, 2.6.1.57, 2.6.1.27 | CP102285_1_1484 or CP102285_1_3365 or CP102285_1_3614 | -
L-Tryptophan:2-oxoglutarate aminotransferase | 2-Oxoglutarate + L-Tryptophan <-> L-Glutamate + Indolepyruvate | cytosol | 2.6.1.1, 2.6.1.57, 2.6.1.27 | CP102285_1_1484 or CP102285_1_3365 or CP102285_1_3614 | -
L-Tyrosine:2-oxoglutarate aminotransferase | 2-Oxoglutarate + L-Tyrosine <-> L-Glutamate + p-hydroxyphenylpyruvate | cytosol | 2.6.1.1, 2.6.1.57, 2.6.1.27 | CP102285_1_1484 or CP102285_1_3365 or CP102285_1_3614 | -
L-Cysteine:2-oxoglutarate aminotransferase | 2-Oxoglutarate + L-Cysteine <-> L-Glutamate + Mercaptopyruvate | cytosol | 2.6.1.1, 2.6.1.57, 2.6.1.27 | CP102285_1_1484 or CP102285_1_3365 or CP102285_1_3614 | -
L-Cysteate:2-oxoglutarate aminotransferase | 2-Oxoglutarate + L-Cysteate <-> L-Glutamate + 3-Sulfopyruvate | cytosol | 2.6.1.1, 2.6.1.57, 2.6.1.27 | CP102285_1_1484 or CP102285_1_3365 or CP102285_1_3614 | -
3-Sulfino-L-alanine:2-oxoglutarate aminotransferase | 2-Oxoglutarate + 3-Sulfinoalanine <-> L-Glutamate + 3-Sulfinopyruvate | cytosol | 2.6.1.1, 2.6.1.57, 2.6.1.27 | CP102285_1_1484 or CP102285_1_3365 or CP102285_1_3614 | -
5-Hydroxy-L-tryptophan:2-oxoglutarate aminotransferase | 2-Oxoglutarate + 5-Hydroxy-L-tryptophan <-> L-Glutamate + 5-Hydroxyindolepyruvate | cytosol | 2.6.1.1, 2.6.1.57, 2.6.1.27 | CP102285_1_1484 or CP102285_1_3365 or CP102285_1_3614 | -
2-keto-4-methylthiobutyrate transamination | L-Glutamate + 4-methylthio 2-oxobutyrate <-> 2-Oxoglutarate + L-Methionine | cytosol | 2.6.1.1, 2.6.1.57, 2.6.1.27 | CP102285_1_1484 or CP102285_1_3365 or CP102285_1_3614 | -
L-erythro-4-Hydroxyglutamate:2-oxoglutarate aminotransferase | 2-Oxoglutarate + (2S,4R)-2-amino-4-hydroxypentanedioate <-> L-Glutamate + (2R)-2-hydroxy-4-oxopentanedioate | cytosol | 2.6.1.1, 2.6.1.57, 2.6.1.27 | CP102285_1_1484 or CP102285_1_3365 or CP102285_1_3614 | -
methionine aminotransferase | L-Tyrosine + 4-methylthio 2-oxobutyrate <-> L-Methionine + p-hydroxyphenylpyruvate | cytosol | 2.6.1.1, 2.6.1.57, 2.6.1.5, 2.6.1.27 | CP102285_1_1484 or CP102285_1_3365 or CP102285_1_3614 | -
4-hydroxyphenyllactate:NAD+ oxidoreductase | NAD + HPL <-> H+ + NADH + p-hydroxyphenylpyruvate | cytosol | 1.1.1.110 | CP102285_1_1153 | -
(R)-3-(4-hydroxyphenyl)lactate:NAD+ 2-oxidoreductase | NAD + (R)-3-(4-Hydroxyphenyl)lactate <-> H+ + NADH + p-hydroxyphenylpyruvate | cytosol | 1.1.1.110 | CP102285_1_1153 | -
4-Hydroxyphenyllactate:NADP+ oxidoreductase | NADP + HPL <-> H+ + NADPH + p-hydroxyphenylpyruvate | cytosol | 1.1.1.110 | CP102285_1_1153 | -
(R)-3-(4-hydroxyphenyl)lactate:NADP+ 2-oxidoreductase | NADP + (R)-3-(4-Hydroxyphenyl)lactate <-> H+ + NADPH + p-hydroxyphenylpyruvate | cytosol | 1.1.1.110 | CP102285_1_1153 | -
Indolelactate:NAD+ oxidoreductase | NAD + Indolelactate <-> H+ + NADH + Indolepyruvate | cytosol | 1.1.1.110 | CP102285_1_1153 | -
L-arogenate:2-oxoglutarate aminotransferase | Oxaloacetate + Pretyrosine <-> L-Aspartate + Prephenate | cytosol | 2.6.1.1, 2.6.1.57, 2.6.1.27 | CP102285_1_1484 or CP102285_1_3365 or CP102285_1_3614 | -
Phenyllactate:NADP+ oxidoreductase | NADP + PLCT <-> H+ + NADPH + Phenylpyruvate | cytosol | 1.1.1.110 | CP102285_1_1153 | -